Taurine and hypotaurine metabolism in Lacticaseibacillus casei
Subsystem of Lactobacillus casei strain P5 (Tjmoutinho/Lactobacillus), a genome-scale metabolic model of Lacticaseibacillus casei. It holds 3 reactions and 4 genes.
The model file names no subsystems; reactions are grouped by the subsystem or pathway that their identifiers have in BiGG, VMH, KEGG or MetaCyc, so a group may be only a fragment of its pathway.

1. ATP:acetate phosphotransferase (rxn00225_c), EC 2.7.2.1, 2.7.2.15
   ATP + Acetate <-> ADP + Acetylphosphate  (cytosol)
   Genes: 1582__SBML_DOTgSBML_DOT__peg_._1051 or 1582__SBML_DOTgSBML_DOT__peg_._1944

2. acetyl-CoA:phosphate acetyltransferase (rxn00173_c), EC 2.3.1.8
   Phosphate + Acetyl-CoA <-> CoA + Acetylphosphate  (cytosol)
   Genes: 1582__SBML_DOTgSBML_DOT__peg_._2568

3. L-arginine:taurine amidinotransferase (rxn14301_c), EC 2.1.4.1
   L-Arginine + Taurine <-> Ornithine + Taurocyamine  (cytosol)
   Genes: 1582__SBML_DOTgSBML_DOT__peg_._2048